One subsystem of CP043179 (sDiegoMart/coralme), a genome-scale metabolic model of an organism or community that the file does not name: 5 reactions and 10 genes.
The model file names no subsystems; reactions are grouped by the subsystem or pathway that their identifiers have in BiGG, VMH, KEGG or MetaCyc, so a group may be only a fragment of its pathway.

reaction | equation | compartment | EC | gene rule | PMID
Betaine-aldehyde dehydrogenase | H2O + NADP+ + Betaine aldehyde → 2 H+ + NADPH + Glycine betaine | cytosol | 1.2.1.8 | G_PA14_70950 | -
CHOLINE-SULFATASE-RXN | H2O + Choline sulfate → H+ + Sulfate + Choline | cytosol | 3.1.6.6 | G_PA14_00380 | -
Carnitine 3 dehydrogenase | NAD+ + L-Carnitine → H+ + NADH + 3 dehydrocarnitine | cytosol | 1.1.1.108, 3.1.2.- | G_PA14_71120 and G_PA14_71140 | -
Glycine betaine CoA thioesterase | H2O + Glycine betaine coenzyme A → H+ + CoA + Glycine betaine | cytosol | 2.8.3.5 | G_PA14_38660 and G_PA14_38640 | -
Dimethylglycine dehydrogenase | H2O + FMN + N,N-Dimethylglycine ⇌ Formaldehyde + Reduced FMN + Sarcosine | cytosol | 3.4.13.19 | G_PA14_71240 and G_PA14_71250 and G_PA14_71260 and G_PA14_71280 | -

Subsystem: Alternate Carbon and Nitrogen source, Amines and Polyamines Metabolism